One subsystem of 685782.3 (emmamglass/ProbioticsAndWomensHealth), a genome-scale metabolic model of Bartonella rochalimae ATCC BAA-1498: 4 reactions and 3 genes.
The model file names no subsystems; reactions are grouped by the subsystem or pathway that their identifiers have in BiGG, VMH, KEGG or MetaCyc, so a group may be only a fragment of its pathway.
The model names genes by KEGG entries, such as geo:Geob_2455. These are probably homologs, not this organism's own genes.

1. Reduced Ferredoxin:Acetylene Oxidoreductase (Atp-Hydrolysing), EC 1.18.6.1
   Ethyne + H2O + ATP + H+ + Reducedferredoxin <-> Ethylene + ADP + Phosphate + Oxidizedferredoxin  (cytosol)
   Genes: geo:Geob_2455

2. cis-3-Chloro-2-propene-1-ol:NAD+ oxidoreductase, EC 1.1.1.1
   cis-3-Chloro-2-propene-1-ol + NAD <-> cis-3-Chloroallyl aldehyde + NADH + H+  (cytosol)
   Genes: bals:HWV54_06770

3. rxn06890, EC 1.2.1.3
   H2O + cis-3-Chloroallyl aldehyde -> cis-3-Chloroacrylic acid + 3 H+  (cytosol)
   Genes: bara:BA1379B_001020

4. Chloroacetaldehyde:NAD+ oxidoreductase, EC 1.2.1.-, 1.2.1.3
   2-Chloroethanal + H2O + NAD <-> Chloroacetic acid + NADH + 2 H+  (cytosol)
   Genes: bara:BA1379B_001020

Genes: geo:Geob_2455, bals:HWV54_06770, bara:BA1379B_001020

Subsystem: Chloroalkane and chloroalkene degradation